Cardiolipin Biosynthesis CL(8:0/11:0/i-15:0/18:0) (SMP0304761)

Organism: Mus musculus
Category: Metabolite Pathway / Metabolic

Summary:
Cardiolipin (CL) is an important component of the inner mitochondrial membrane where it constitutes about 20% of the total lipid composition. It is essential for the optimal function of numerous enzymes that are involved in mitochondrial energy metabolism (Wikipedia). Cardiolipin biosynthesis occurs mainly in the mitochondria, but there also exists an alternative synthesis route for CDP-diacylglycerol that takes place in the endoplasmic reticulum. This second route may supplement this pathway. All membrane-localized enzymes are coloured dark green in the image. First, dihydroxyacetone phosphate (or glycerone phosphate) from glycolysis is used by the cytosolic enzyme glycerol-3-phosphate dehydrogenase [NAD(+)] to synthesize sn-glycerol 3-phosphate. Second, the mitochondrial outer membrane enzyme glycerol-3-phosphate acyltransferase esterifies an acyl-group to the sn-1 position of sn-glycerol 3-phosphate to form 1-acyl-sn-glycerol 3-phosphate (lysophosphatidic acid or LPA). Third, the enzyme 1-acyl-sn-glycerol-3-phosphate acyltransferase converts LPA into phosphatidic acid (PA or 1,2-diacyl-sn-glycerol 3-phosphate) by esterifying an acyl-group to the sn-2 position of the glycerol backbone. PA is then transferred to the inner mitochondrial membrane to continue cardiolipin synthesis. Fourth, magnesium-dependent phosphatidate cytidylyltransferase catalyzes the conversion of PA into CDP-diacylglycerol. Fifth, CDP-diacylglycerol--glycerol-3-phosphate 3-phosphatidyltransferase synthesizes phosphatidylglycerophosphate (PGP). Sixth, phosphatidylglycerophosphatase and protein-tyrosine phosphatase dephosphorylates PGP to form phosphatidylglycerol (PG). Last, cardiolipin synthase catalyzes the synthesis of cardiolipin by transferring a phosphatidyl group from a second CDP-diacylglycerol to PG. It requires a divalent metal cation cofactor.

References:
PMID 3027100, PMID 3755721, PMID 3015943, PMID 1721057, PMID 16682971, PMID 16141072